Pathway: Homologous recombination - Listeria monocytogenes F2365 (serotype 4b)
KEGG pathway lmf03440
Organism: Listeria monocytogenes F2365 (serotype 4b) (Prokaryotes > Bacteria > Bacilli > Listeria)
Derived from the reference map by orthology, which does not show that the pathway is active here.
Class: Genetic Information Processing > Replication and repair

Homologous recombination (HR) is essential for the accurate repair of DNA double-strand breaks (DSBs), potentially lethal lesions. HR takes place in the late S-G2 phase of the cell cycle and involves the generation of a single-stranded region of DNA, followed by strand invasion, formation of a Holliday junction, DNA synthesis using the intact strand as a template, branch migration and resolution. It is investigated that RecA/Rad51 family proteins play a central role. The breast cancer susceptibility protein Brca2 and the RecQ helicase BLM (Bloom syndrome mutated) are tumor suppressors that maintain genome integrity, at least in part, through HR.

[Genes]
recJ (LMOf2365_1544): single-stranded-DNA-specific exonuclease RecJ [K07462; EC 3.1.-.-]
ssb-2 (LMOf2365_2496): single-strand binding protein [K03111]
ssb-1 (LMOf2365_0054): single-strand binding protein [K03111]
recF (LMOf2365_0005): DNA replication and repair protein RecF [K03629]
recO (LMOf2365_1479): recombination protein O [K03584]
recR (LMOf2365_2682): recombination protein RecR [K06187]
recA (LMOf2365_1417): recA protein [K03553]
polA (LMOf2365_1587): DNA polymerase I [K02335; EC 2.7.7.7]
ruvA (LMOf2365_1552): holliday junction DNA helicase RuvA [K03550]
ruvB (LMOf2365_1551): holliday junction DNA helicase RuvB [K03551; EC 5.6.2.4]
recG (LMOf2365_1839): ATP-dependent DNA helicase RecG [K03655; EC 5.6.2.4]
LMOf2365_1528: putative helicase, RecD/TraA family [K03581; EC 3.1.11.5]
dnaE (LMOf2365_1596): DNA polymerase III, alpha subunit [K02337; EC 2.7.7.7]
polC (LMOf2365_1337): DNA polymerase III, alpha chain, Gram-positive type [K03763; EC 2.7.7.7]
dnaN (LMOf2365_0002): DNA polymerase III, beta subunit [K02338; EC 2.7.7.7]
dnaX (LMOf2365_2684): DNA polymerase III, gamma and tau subunits [K02343; EC 2.7.7.7]
LMOf2365_1500: conserved hypothetical protein [K02340; EC 2.7.7.7]
holB (LMOf2365_0177): DNA polymerase III, delta subunit [K02341; EC 2.7.7.7]
priA (LMOf2365_1852): primosomal protein N` [K04066; EC 5.6.2.4]
